2-Oxocarboxylic acid metabolism - Campylobacter jejuni subsp. jejuni 35925B2
KEGG pathway cjq01210
Organism: Campylobacter jejuni subsp. jejuni 35925B2 (Prokaryotes > Bacteria > Campylobacterota > Campylobacter)
The steps and any description are KEGG's general ones. This genome's genes are matched to them by orthology.
Class: Pathway map

Valine/isoleucine biosynthesis, pyruvate => valine / 2-oxobutanoate => isoleucine (module M00019, complete in this genome)
(1) Pyruvate => (S)-2-Acetolactate. (S)-2-Acetolactate + CO2 <=> 2 Pyruvate (R00226, EC 2.2.1.6). Catalysed by acetolactate synthase I/II/III large subunit: ilvI (UC78_0558); acetolactate synthase I/III small subunit: ilvH (UC78_0559).
(2) (S)-2-Acetolactate <=> 3-Hydroxy-3-methyl-2-oxobutanoic acid (R05071, EC 1.1.1.86). Catalysed by ketol-acid reductoisomerase: ilvC (UC78_0613).
(3) 3-Hydroxy-3-methyl-2-oxobutanoic acid => (R)-2,3-Dihydroxy-3-methylbutanoate. (R)-2,3-Dihydroxy-3-methylbutanoate + NADP+ <=> 3-Hydroxy-3-methyl-2-oxobutanoic acid + NADPH + H+ (R04440, EC 1.1.1.86). Catalysed by ketol-acid reductoisomerase: ilvC.
  Alternative to steps 2-3: (S)-2-Acetolactate => (R)-2,3-Dihydroxy-3-methylbutanoate. (R)-2,3-Dihydroxy-3-methylbutanoate + NADP+ <=> (S)-2-Acetolactate + NADPH + H+ (R04439, EC 1.1.1.86). Catalysed by ketol-acid reductoisomerase: ilvC.
(4) (R)-2,3-Dihydroxy-3-methylbutanoate => 3-Methyl-2-oxobutanoic acid. (R)-2,3-Dihydroxy-3-methylbutanoate <=> 3-Methyl-2-oxobutanoic acid + H2O (R04441, EC 4.2.1.9). Catalysed by dihydroxy-acid dehydratase: ilvD (UC78_0012).
(5) 3-Methyl-2-oxobutanoic acid <=> L-Valine. L-Valine + 2-Oxoglutarate <=> 3-Methyl-2-oxobutanoic acid + L-Glutamate (R01214, EC 2.6.1.42). Catalysed by branched-chain amino acid aminotransferase: ilvE (UC78_0256).
(6) New starting compound: 2-Oxobutanoate => (S)-2-Aceto-2-hydroxybutanoate. Pyruvate + 2-Oxobutanoate <=> (S)-2-Aceto-2-hydroxybutanoate + CO2 (R08648, EC 2.2.1.6). Catalysed by acetolactate synthase I/II/III large subunit: ilvI; acetolactate synthase I/III small subunit: ilvH.
(7) (S)-2-Aceto-2-hydroxybutanoate <=> (R)-3-Hydroxy-3-methyl-2-oxopentanoate (R05069, EC 1.1.1.86). Catalysed by ketol-acid reductoisomerase: ilvC.
(8) (R)-3-Hydroxy-3-methyl-2-oxopentanoate => (R)-2,3-Dihydroxy-3-methylpentanoate. (R)-2,3-Dihydroxy-3-methylpentanoate + NADP+ <=> (R)-3-Hydroxy-3-methyl-2-oxopentanoate + NADPH + H+ (R05068, EC 1.1.1.86). Catalysed by ketol-acid reductoisomerase: ilvC.
(9) (R)-2,3-Dihydroxy-3-methylpentanoate => (S)-3-Methyl-2-oxopentanoic acid. (R)-2,3-Dihydroxy-3-methylpentanoate <=> (S)-3-Methyl-2-oxopentanoic acid + H2O (R05070, EC 4.2.1.9). Catalysed by dihydroxy-acid dehydratase: ilvD.
(10) (S)-3-Methyl-2-oxopentanoic acid <=> L-Isoleucine. L-Isoleucine + 2-Oxoglutarate <=> (S)-3-Methyl-2-oxopentanoic acid + L-Glutamate (R02199, EC 2.6.1.42). Catalysed by branched-chain amino acid aminotransferase: ilvE.

Citrate cycle, first carbon oxidation, oxaloacetate => 2-oxoglutarate (module M00010, complete in this genome)
(1) Oxaloacetate + Acetyl-CoA => Citrate. Citrate + CoA <=> Acetyl-CoA + H2O + Oxaloacetate (R00351, EC 2.3.3.1). Catalysed by citrate synthase: gltA (UC78_1617).
(2) Citrate => Isocitrate. Citrate <=> cis-Aconitate + H2O (R01325, EC 4.2.1.3). Catalysed by aconitate hydratase 2 / 2-methylisocitrate dehydratase: acnB (UC78_0796). Then: Isocitrate <=> cis-Aconitate + H2O (R01900, EC 4.2.1.3). Catalysed by aconitate hydratase 2 / 2-methylisocitrate dehydratase: acnB. Alternatively: Citrate <=> Isocitrate (R01324, EC 4.2.1.3). Catalysed by aconitate hydratase 2 / 2-methylisocitrate dehydratase: acnB.
(3) Isocitrate => 2-Oxoglutarate. Isocitrate + NADP+ <=> Oxalosuccinate + NADPH + H+ (R01899, EC 1.1.1.42). Catalysed by isocitrate dehydrogenase: icd2 (UC78_0515). Then: Oxalosuccinate <=> 2-Oxoglutarate + CO2 (R00268, EC 1.1.1.42). Catalysed by isocitrate dehydrogenase: icd2. Alternatively: Isocitrate + NADP+ <=> 2-Oxoglutarate + CO2 + NADPH + H+ (R00267, EC 1.1.1.42). Catalysed by isocitrate dehydrogenase: icd2.

Leucine biosynthesis, 2-oxoisovalerate => 2-oxoisocaproate (module M00432, complete in this genome)
(1) 3-Methyl-2-oxobutanoic acid + Acetyl-CoA => alpha-Isopropylmalate. alpha-Isopropylmalate + CoA <=> Acetyl-CoA + 3-Methyl-2-oxobutanoic acid + H2O (R01213, EC 2.3.3.13). Catalysed by 2-isopropylmalate synthase: UC78_0528, leuA (UC78_1659).
(2) alpha-Isopropylmalate => (2R,3S)-3-Isopropylmalate. alpha-Isopropylmalate <=> 2-Isopropylmaleate + H2O (R03968, EC 4.2.1.33). Catalysed by 3-isopropylmalate/(R)-2-methylmalate dehydratase large subunit: leuC (UC78_1657); 3-isopropylmalate/(R)-2-methylmalate dehydratase small subunit: leuD1 (UC78_1656). Then: (2R,3S)-3-Isopropylmalate <=> 2-Isopropylmaleate + H2O (R04001, EC 4.2.1.33). Catalysed by 3-isopropylmalate/(R)-2-methylmalate dehydratase large subunit: leuC; 3-isopropylmalate/(R)-2-methylmalate dehydratase small subunit: leuD1.
(3) (2R,3S)-3-Isopropylmalate => 4-Methyl-2-oxopentanoate. (2R,3S)-3-Isopropylmalate + NAD+ <=> (2S)-2-Isopropyl-3-oxosuccinate + NADH + H+ (R04426, EC 1.1.1.85). Catalysed by 3-isopropylmalate dehydrogenase: leuB (UC78_1658). Then: 4-Methyl-2-oxopentanoate + CO2 <=> (2S)-2-Isopropyl-3-oxosuccinate (R01652). Non-enzymatic.

Ornithine biosynthesis, glutamate => ornithine (module M00028, partly present)
(1) L-Glutamate => N-Acetyl-L-glutamate. Acetyl-CoA + L-Glutamate <=> CoA + N-Acetyl-L-glutamate (R00259, EC 2.3.1.1). Catalysed by N-acetylglutamate synthase: ypeA (UC78_0214).
(2) N-Acetyl-L-glutamate => N-Acetyl-L-glutamate 5-phosphate. ATP + N-Acetyl-L-glutamate <=> ADP + N-Acetyl-L-glutamate 5-phosphate (R02649, EC 2.7.2.8). Catalysed by acetylglutamate kinase: argB (UC78_0215).
(3) N-Acetyl-L-glutamate 5-phosphate => N-Acetyl-L-glutamate 5-semialdehyde. N-Acetyl-L-glutamate 5-semialdehyde + Orthophosphate + NADP+ <=> N-Acetyl-L-glutamate 5-phosphate + NADPH + H+ (R03443, EC 1.2.1.38). Catalysed by N-acetyl-gamma-glutamyl-phosphate reductase: argC (UC78_0213).
(4) N-Acetyl-L-glutamate 5-semialdehyde => N-Acetylornithine. N-Acetylornithine + 2-Oxoglutarate <=> N-Acetyl-L-glutamate 5-semialdehyde + L-Glutamate (R02283, EC 2.6.1.11). Catalysed by acetylornithine/N-succinyldiaminopimelate aminotransferase: argD (UC78_0216).
(5) N-Acetylornithine => L-Ornithine. Reaction R00669 or R02282. No gene is listed for this step.

Isoleucine biosynthesis, pyruvate => 2-oxobutanoate (module M00535, partly present)
(1) Pyruvate => (R)-2-Methylmalate. Reaction R07399. No gene is listed for this step.
(2) (R)-2-Methylmalate => 2-Methylmaleate. (R)-2-Methylmalate <=> 2-Methylmaleate + H2O (R03896, EC 4.2.1.35). Catalysed by 3-isopropylmalate/(R)-2-methylmalate dehydratase large subunit: leuC; 3-isopropylmalate/(R)-2-methylmalate dehydratase small subunit: leuD1.
(3) 2-Methylmaleate => D-erythro-3-Methylmalate. 2-Methylmaleate + H2O <=> D-erythro-3-Methylmalate (R03898, EC 4.2.1.35). Catalysed by 3-isopropylmalate/(R)-2-methylmalate dehydratase large subunit: leuC; 3-isopropylmalate/(R)-2-methylmalate dehydratase small subunit: leuD1.
(4) D-erythro-3-Methylmalate => 2-Oxobutanoate. 2-Oxobutanoate + CO2 + NADH + H+ <=> D-erythro-3-Methylmalate + NAD+ (R00994, EC 1.1.1.85). Catalysed by 3-isopropylmalate dehydrogenase: leuB.

Further reactions
  L-Aspartate => 4-Phospho-L-aspartate. ATP + L-Aspartate <=> ADP + 4-Phospho-L-aspartate (R00480, EC 2.7.2.4). Catalysed by aspartate kinase: lysC (UC78_0566).
  4-Phospho-L-aspartate => L-Aspartate 4-semialdehyde. L-Aspartate 4-semialdehyde + Orthophosphate + NADP+ <=> 4-Phospho-L-aspartate + NADPH + H+ (R02291, EC 1.2.1.11). Catalysed by aspartate-semialdehyde dehydrogenase: asd (UC78_0980).
  Links 2-Oxoglutarate + L-Phenylalanine and L-Glutamate + Phenylpyruvate. L-Phenylalanine + 2-Oxoglutarate <=> Phenylpyruvate + L-Glutamate (R00694, EC 2.6.1.1). Catalysed by aspartate aminotransferase: UC78_0725.
  Links 2-Oxoglutarate + L-Tyrosine and L-Glutamate + 3-(4-Hydroxyphenyl)pyruvate. L-Tyrosine + 2-Oxoglutarate <=> 3-(4-Hydroxyphenyl)pyruvate + L-Glutamate (R00734, EC 2.6.1.1). Catalysed by aspartate aminotransferase: UC78_0725.
  2-Oxoglutarate => Succinyl-CoA. 2 Reduced ferredoxin + Succinyl-CoA + CO2 + 2 H+ <=> 2 Oxidized ferredoxin + 2-Oxoglutarate + CoA (R01197, EC 1.2.7.11, 1.2.7.3). Catalysed by 2-oxoglutarate/2-oxoacid ferredoxin oxidoreductase subunit alpha: korA (UC78_0520); 2-oxoglutarate/2-oxoacid ferredoxin oxidoreductase subunit beta: korB (UC78_0521); 2-oxoglutarate ferredoxin oxidoreductase subunit delta: UC78_0519; 2-oxoglutarate ferredoxin oxidoreductase subunit gamma: UC78_0522.
  Pyruvate => Acetyl-CoA. 2 Reduced ferredoxin + Acetyl-CoA + CO2 + 2 H+ <=> 2 Oxidized ferredoxin + Pyruvate + CoA (R01196, EC 1.2.7.1, 1.2.7.11). Catalysed by 2-oxoglutarate/2-oxoacid ferredoxin oxidoreductase subunit alpha: korA; 2-oxoglutarate/2-oxoacid ferredoxin oxidoreductase subunit beta: korB; pyruvate-ferredoxin/flavodoxin oxidoreductase: nifJ (UC78_1408).
  Pyruvate => Acetyl-CoA. Pyruvate + CoA + Oxidized flavodoxin <=> Acetyl-CoA + CO2 + Reduced flavodoxin (R10866, EC 1.2.8.1). Catalysed by pyruvate-ferredoxin/flavodoxin oxidoreductase: nifJ.
  2-Oxobutanoate <=> (S)-2-Aminobutanoate. (S)-2-Aminobutanoate + 2-Oxoglutarate <=> 2-Oxobutanoate + L-Glutamate (R10991, EC 2.6.1.42). Catalysed by branched-chain amino acid aminotransferase: ilvE.
  Oxaloacetate <=> L-Aspartate. L-Aspartate + 2-Oxoglutarate <=> Oxaloacetate + L-Glutamate (R00355, EC 2.6.1.1). Catalysed by aspartate aminotransferase: UC78_0725.
  alpha-Isopropylmalate => (2R,3S)-3-Isopropylmalate. (2R,3S)-3-Isopropylmalate <=> alpha-Isopropylmalate (R10170, EC 4.2.1.33). Catalysed by 3-isopropylmalate/(R)-2-methylmalate dehydratase large subunit: leuC; 3-isopropylmalate/(R)-2-methylmalate dehydratase small subunit: leuD1.
  (2R,3S)-3-Isopropylmalate => 4-Methyl-2-oxopentanoate. (2R,3S)-3-Isopropylmalate + NAD+ <=> 4-Methyl-2-oxopentanoate + CO2 + NADH + H+ (R10052, EC 1.1.1.85). Catalysed by 3-isopropylmalate dehydrogenase: leuB.
  4-Methyl-2-oxopentanoate <=> L-Leucine. L-Leucine + 2-Oxoglutarate <=> 4-Methyl-2-oxopentanoate + L-Glutamate (R01090, EC 2.6.1.42). Catalysed by branched-chain amino acid aminotransferase: ilvE.
  2-(2'-Methylthio)ethylmalic acid <=> 3-(2'-Methylthio)ethylmalic acid (R08620, EC 4.2.1.170). Catalysed by 3-isopropylmalate/(R)-2-methylmalate dehydratase large subunit: leuC.
  Links 2-Oxo-5-methylthiopentanoic acid and Homomethionine. 2-Oxo-5-methylthiopentanoic acid + L-Amino acid <=> Homomethionine + 2-Oxo acid (R08622, EC 2.6.1.-). Catalysed by branched-chain amino acid aminotransferase: ilvE.
  2-(3'-Methylthio)propylmalic acid <=> 3-(3'-Methylthio)propylmalic acid (R08624, EC 4.2.1.170). Catalysed by 3-isopropylmalate/(R)-2-methylmalate dehydratase large subunit: leuC.
  Links 2-Oxo-6-methylthiohexanoic acid and Dihomomethionine. 2-Oxo-6-methylthiohexanoic acid + L-Amino acid <=> Dihomomethionine + 2-Oxo acid (R08626, EC 2.6.1.-). Catalysed by branched-chain amino acid aminotransferase: ilvE.
  2-(4'-Methylthio)butylmalic acid <=> 3-(4'-Methylthio)butylmalic acid (R08628, EC 4.2.1.170). Catalysed by 3-isopropylmalate/(R)-2-methylmalate dehydratase large subunit: leuC.
  2-(5'-Methylthio)pentylmalic acid <=> 3-(5'-Methylthio)pentylmalic acid (R08634, EC 4.2.1.170). Catalysed by 3-isopropylmalate/(R)-2-methylmalate dehydratase large subunit: leuC.
  2-(6'-Methylthio)hexylmalic acid <=> 3-(6'-Methylthio)hexylmalic acid (R08641, EC 4.2.1.170). Catalysed by 3-isopropylmalate/(R)-2-methylmalate dehydratase large subunit: leuC.
  2-(7'-Methylthio)heptylmalic acid <=> 3-(7'-Methylthio)heptylmalic acid (R08645, EC 4.2.1.170). Catalysed by 3-isopropylmalate/(R)-2-methylmalate dehydratase large subunit: leuC.

Modules complete in this genome
  Valine/isoleucine biosynthesis, pyruvate => valine / 2-oxobutanoate => isoleucine (M00019)
  Citrate cycle, first carbon oxidation, oxaloacetate => 2-oxoglutarate (M00010)
  Leucine biosynthesis, 2-oxoisovalerate => 2-oxoisocaproate (M00432)
  Pyruvate oxidation, pyruvate => acetyl-CoA (M00307)
